Carbapenem biosynthesis - Pseudomonas sp. CCOS 191
KEGG pathway psec00332
Organism: Pseudomonas sp. CCOS 191 (Prokaryotes > Bacteria > other Gammaproteobacteria > Pseudomonas)
Projected from a reference pathway through KEGG orthologs, so not all of it need apply to this organism.
Class: Metabolism > Biosynthesis of other secondary metabolites

## Reactions
L-Glutamate => L-Glutamyl 5-phosphate. ATP + L-Glutamate <=> ADP + L-Glutamyl 5-phosphate (R00239, EC 2.7.2.11). Catalysed by glutamate 5-kinase: proB (CCOS191_4623).
L-Glutamyl 5-phosphate => L-Glutamate 5-semialdehyde. L-Glutamate 5-semialdehyde + Orthophosphate + NADP+ <=> L-Glutamyl 5-phosphate + NADPH + H+ (R03313, EC 1.2.1.41). Catalysed by glutamate-5-semialdehyde dehydrogenase: proA (CCOS191_4763).
